MetaCyc:pyrimidine deoxyribonucleotides de novo biosynthesis I in an organism or community that the file does not name
Subsystem of Model Exported from COBRA Toolbox (emilpaulitz/PCM), a genome-scale metabolic model of an organism or community that the file does not name. It holds 20 reactions and 3 genes.

1. ATP:dTDP phosphotransferase (R02093_EXP_1), EC 2.7.4.6
   Adenosine 5-triphosphate + H+, proton + dTDP + 0.0486281 prot_O49203 -> Adenosine 5-diphosphate + dTTP  (chloroplast)
   Genes: At4g11010

2. ATP:dTDP phosphotransferase (reversible) (R02093_REV_EXP_1), EC 2.7.4.6
   Adenosine 5-diphosphate + dTTP + 0.00342846 prot_O49203 -> Adenosine 5-triphosphate + H+, proton + dTDP  (chloroplast)
   Genes: At4g11010

3. ATP:dTDP phosphotransferase (R02093_EXP_2), EC 2.7.4.6
   Adenosine 5-triphosphate + H+, proton + dTDP + 0.0487018 prot_Q8LAH8 -> Adenosine 5-diphosphate + dTTP  (chloroplast)
   Genes: At4g23900

4. ATP:dTDP phosphotransferase (reversible) (R02093_REV_EXP_2), EC 2.7.4.6
   Adenosine 5-diphosphate + dTTP + 0.00343365 prot_Q8LAH8 -> Adenosine 5-triphosphate + H+, proton + dTDP  (chloroplast)
   Genes: At4g23900

5. ATP:dTDP phosphotransferase (R02093_EXP_3), EC 2.7.4.6
   Adenosine 5-triphosphate + H+, proton + dTDP + 0.0482804 prot_O64903 -> Adenosine 5-diphosphate + dTTP  (chloroplast)
   Genes: At5g63310

6. ATP:dTDP phosphotransferase (reversible) (R02093_REV_EXP_3), EC 2.7.4.6
   Adenosine 5-diphosphate + dTTP + 0.00340394 prot_O64903 -> Adenosine 5-triphosphate + H+, proton + dTDP  (chloroplast)
   Genes: At5g63310

7. ATP:dTMP phosphotransferase (R02094), EC 2.7.4.12, 2.7.4.9
   Adenosine 5-triphosphate + H+, proton + dTMP + 0.44804 prot_standard -> Adenosine 5-diphosphate + dTDP  (chloroplast)
   Note: Imported from aragem model, gpr from Uniprot

8. ATP:dCDP phosphotransferase (reversible) (R02326_REV_EXP_1), EC 2.7.4.6
   Adenosine 5-diphosphate + dCTP + 0.00342846 prot_O49203 -> Adenosine 5-triphosphate + H+, proton + dCDP  (chloroplast)
   Genes: At4g11010

9. ATP:dCDP phosphotransferase (R02326_EXP_1), EC 2.7.4.6
   Adenosine 5-triphosphate + H+, proton + dCDP + 0.0674371 prot_O49203 -> Adenosine 5-diphosphate + dCTP  (chloroplast)
   Genes: At4g11010

10. ATP:dCDP phosphotransferase (reversible) (R02326_REV_EXP_2), EC 2.7.4.6
   Adenosine 5-diphosphate + dCTP + 0.00343365 prot_Q8LAH8 -> Adenosine 5-triphosphate + H+, proton + dCDP  (chloroplast)
   Genes: At4g23900

11. ATP:dCDP phosphotransferase (R02326_EXP_2), EC 2.7.4.6
   Adenosine 5-triphosphate + H+, proton + dCDP + 0.0675393 prot_Q8LAH8 -> Adenosine 5-diphosphate + dCTP  (chloroplast)
   Genes: At4g23900

12. ATP:dCDP phosphotransferase (reversible) (R02326_REV_EXP_3), EC 2.7.4.6
   Adenosine 5-diphosphate + dCTP + 0.00340394 prot_O64903 -> Adenosine 5-triphosphate + H+, proton + dCDP  (chloroplast)
   Genes: At5g63310

13. ATP:dCDP phosphotransferase (R02326_EXP_3), EC 2.7.4.6
   Adenosine 5-triphosphate + H+, proton + dCDP + 0.0669549 prot_O64903 -> Adenosine 5-diphosphate + dCTP  (chloroplast)
   Genes: At5g63310

14. ATP:dUDP phosphotransferase (reversible) (R02331_REV_EXP_1), EC 2.7.4.6
   Adenosine 5-diphosphate + dUTP + 0.00342846 prot_O49203 -> Adenosine 5-triphosphate + dUDP  (chloroplast)
   Genes: At4g11010

15. ATP:dUDP phosphotransferase (R02331_EXP_1), EC 2.7.4.6
   Adenosine 5-triphosphate + dUDP + 0.00342846 prot_O49203 -> Adenosine 5-diphosphate + dUTP  (chloroplast)
   Genes: At4g11010

16. ATP:dUDP phosphotransferase (reversible) (R02331_REV_EXP_2), EC 2.7.4.6
   Adenosine 5-diphosphate + dUTP + 0.00343365 prot_Q8LAH8 -> Adenosine 5-triphosphate + dUDP  (chloroplast)
   Genes: At4g23900

17. ATP:dUDP phosphotransferase (R02331_EXP_2), EC 2.7.4.6
   Adenosine 5-triphosphate + dUDP + 0.00343365 prot_Q8LAH8 -> Adenosine 5-diphosphate + dUTP  (chloroplast)
   Genes: At4g23900

18. ATP:dUDP phosphotransferase (reversible) (R02331_REV_EXP_3), EC 2.7.4.6
   Adenosine 5-diphosphate + dUTP + 0.00340394 prot_O64903 -> Adenosine 5-triphosphate + dUDP  (chloroplast)
   Genes: At5g63310

19. ATP:dUDP phosphotransferase (R02331_EXP_3), EC 2.7.4.6
   Adenosine 5-triphosphate + dUDP + 0.00340394 prot_O64903 -> Adenosine 5-diphosphate + dUTP  (chloroplast)
   Genes: At5g63310

20. dUTP nucleotidohydrolase (R02100), EC 3.6.1.23
   H2O, water + H+, proton + dUTP + 0.44804 prot_standard -> Diphosphate, Pyrophosphate + dUMP  (chloroplast)
   Note: Evidence and GPR from Uniprot or BRENDA

Genes: At4g11010, At4g23900, At5g63310